Isoflavonoid biosynthesis in Bacillus cereus (strain G9842)
Subsystem of Path2Models BMID000000140580, a genome-scale metabolic model of Bacillus cereus (strain G9842). It holds 3 reactions and 2 genes.
The model assigns no subsystems; reactions are grouped by the KEGG pathway of their KEGG reaction, so a group may be only a fragment of its pathway. Arrows are two-way because the pipeline did not curate directions.

1. vestitone:NADP+ oxidoreductase, EC 1.3.1.45
   H(+) + 2'-Hydroformononetin + NADPH <-> vestitone + NADP(+)  (intracellular)
   Genes: BCG9842_B2200 or MetaCyc_GI5L_3073_MONOMER

2. (+)-sophorol:NADP+ oxidoreductase, EC 1.3.1.45
   H(+) + H(+) + NADPH + 2'-hydroxypseudobaptigenin <-> NADP(+) + (+)-Sophorol  (intracellular)
   Genes: BCG9842_B2200

3. (-)-sophorol:NADP+ oxidoreductase, EC 1.3.1.45
   H(+) + H(+) + NADPH + 2'-hydroxypseudobaptigenin <-> NADP(+) + (-)-sophorol  (intracellular)
   Genes: MetaCyc_GI5L_3073_MONOMER

Genes: BCG9842_B2200, MetaCyc_GI5L_3073_MONOMER